Cardiolipin Biosynthesis CL(i-15:0/a-21:0/i-21:0/i-22:0) (PW580649)

Organism: Bos taurus
Category: Metabolic
Propagated by homology from PW377091

Summary
Cardiolipin (CL) is an important component of the inner mitochondrial membrane where it constitutes about 20% of the total lipid composition. It is essential for the optimal function of numerous enzymes that are involved in mitochondrial energy metabolism (Wikipedia). Cardiolipin biosynthesis occurs mainly in the mitochondria, but there also exists an alternative synthesis route for CDP-diacylglycerol that takes place in the endoplasmic reticulum. This second route may supplement this pathway. All membrane-localized enzymes are coloured dark green in the image. First, dihydroxyacetone phosphate (or glycerone phosphate) from glycolysis is used by the cytosolic enzyme glycerol-3-phosphate dehydrogenase [NAD(+)] to synthesize sn-glycerol 3-phosphate. Second, the mitochondrial outer membrane enzyme glycerol-3-phosphate acyltransferase esterifies an acyl-group to the sn-1 position of sn-glycerol 3-phosphate to form 1-acyl-sn-glycerol 3-phosphate (lysophosphatidic acid or LPA). Third, the enzyme 1-acyl-sn-glycerol-3-phosphate acyltransferase converts LPA into phosphatidic acid (PA or 1,2-diacyl-sn-glycerol 3-phosphate) by esterifying an acyl-group to the sn-2 position of the glycerol backbone. PA is then transferred to the inner mitochondrial membrane to continue cardiolipin synthesis. Fourth, magnesium-dependent phosphatidate cytidylyltransferase catalyzes the conversion of PA into CDP-diacylglycerol. Fifth, CDP-diacylglycerol--glycerol-3-phosphate 3-phosphatidyltransferase synthesizes phosphatidylglycerophosphate (PGP). Sixth, phosphatidylglycerophosphatase and protein-tyrosine phosphatase dephosphorylates PGP to form phosphatidylglycerol (PG). Last, cardiolipin synthase catalyzes the synthesis of cardiolipin by transferring a phosphatidyl group from a second CDP-diacylglycerol to PG. It requires a divalent metal cation cofactor.

Reactions among these elements
1. Dihydroxyacetone phosphate + NADH => Glycerol 3-phosphate + NAD; enzyme: Glycerol-3-phosphate dehydrogenase [NAD(+)], cytoplasmic (GPD1)
2. Isopentadecanoyl-CoA + Glycerol 3-phosphate => Coenzyme A + LysoPA(i-15:0/0:0); enzyme: Glycerol-3-phosphate acyltransferase

Proteins
Glycerol-3-phosphate dehydrogenase [NAD(+)], cytoplasmic (GPD1, Q5EA88); Glycerol-3-phosphate dehydrogenase [NAD(+)], cytoplasmic (GPD1, Q2HJE6); Phosphatidate cytidylyltransferase 2 (CDS2, A0JNC1); CDP-diacylglycerol--glycerol-3-phosphate 3-phosphatidyltransferase, mitochondrial (PGS1, Q2KJ28); Glycerol-3-phosphate acyltransferase; 1-Acyl-sn-glycerol-3-phosphate acyltransferase epsilon; Phosphatidylglycerophosphatase and protein-tyrosine phosphatase 1; Cardiolipin synthase

Genes in the diagram
GPAM, AGPAT4, PTPMT1, CRLS1

Metabolites
Anteisoheneicosanoyl-CoA; CDP-DG(i-15:0/a-21:0); CDP-DG(i-21:0/i-22:0); Coenzyme A; Cytidine monophosphate; Cytidine triphosphate; Dihydroxyacetone phosphate; Glycerol 3-phosphate; Hydrogen Ion; Isopentadecanoyl-CoA; LysoPA(i-15:0/0:0); NAD; NADH; PG(16:0/16:0); Phosphate; Pyrophosphate; Water